Organism: Saccharomyces cerevisiae S288C
Source: YMDB

Proteins:
Probable 1-acyl-sn-glycerol-3-phosphate acyltransferase (SLC1, YDL052C, P33333); Glycerol-3-phosphate O-acyltransferase 1 (GPT1, YBL011W, P32784); Glycerol-3-phosphate O-acyltransferase 2 (GPT2, YKR067W, P36148); Lysophospholipid acyltransferase (ALE1, YOR175C, Q08548); CDP-diacylglycerol--glycerol-3-phosphate 3-phosphatidyltransferase (PGS1, YCL004W, P25578); Phosphatidate cytidylyltransferase (CDS1, YBR029C, P38221); Cardiolipin synthase (CRD1, YDL142C, Q07560); Lipase 5 (TGL5, YOR081C, Q12043); Lipase 4 (TGL4, YKR089C, P36165); Phosphatidylglycerophosphatase GEP4, mitochondrial (GEP4, YHR100C, P38812); Taz1p (N1NWI7); Cld1p (N1P9W4); Mitochondrial distribution and morphology protein 35 (MDM35, YKL053C-A, O60200); Mitochondrial distribution and morphology protein 10 (MDM10, YAL010C, P18409); Maintenance of mitochondrial morphology protein 1 (MMM1, YLL006W, P41800); Mitochondrial distribution and morphology protein 34 (MDM34, YGL219C, P53083); Phosphatidate cytidylyltransferase, mitochondrial (TAM41, YGR046W, P53230); Protein UPS1, mitochondrial (UPS1, YLR193C, Q05776); Lysophosphatidic acid:oleoyl-CoA acyltransferase 1 (LOA1, YPR139C, Q06508); Mitochondrial distribution and morphology protein 12 (MDM12, YOL009C, Q92328)

Metabolites:
Coenzyme A; Glycerol 3-phosphate; Pyrophosphate; LPA(16:0/0:0); Cytidine triphosphate; Palmityl-CoA; Dihydroxyacetone phosphate; Cytidine monophosphate; NADPH; NADP; hexadec-2-enoyl-CoA; palmitoyl-CoA; hydron; water; phosphate; PA(16:0/16:1(9Z)); CL(10:0/12:0/14:1(11Z)/26:1(11Z)); 1-MLCL(0:0/16:0/16:0/16:0); 2-MLCL(16:0/16:0/16:0/0:0); CDP-DG(10:0/12:0); CDP-DG(14:1(11Z)/26:1(11Z)); PA(10:0/12:0); PGP(16:0/16:0); PG(16:0/16:0); Glycerone phosphate

Reactions of these enzymes among the pathway's metabolites:
1. PA(10:0/12:0) + Hydrogen Ion + Cytidine triphosphate => Pyrophosphate + CDP-DG(10:0/12:0); enzyme: Phosphatidate cytidylyltransferase (CDS1), Phosphatidate cytidylyltransferase, mitochondrial (TAM41)
2. CDP-DG(10:0/12:0) + Glycerol 3-phosphate => PGP(16:0/16:0) + Hydrogen Ion + Cytidine monophosphate; enzyme: CDP-diacylglycerol--glycerol-3-phosphate 3-phosphatidyltransferase (PGS1)
3. PGP(16:0/16:0) + water => phosphate + PG(16:0/16:0); enzyme: Phosphatidylglycerophosphatase GEP4, mitochondrial (GEP4)
4. PG(16:0/16:0) + CDP-DG(14:1(11Z)/26:1(11Z)) => Cytidine monophosphate + Hydrogen Ion + CL(10:0/12:0/14:1(11Z)/26:1(11Z)); enzyme: Cardiolipin synthase (CRD1)
5. CL(10:0/12:0/14:1(11Z)/26:1(11Z)) => 1-MLCL(0:0/16:0/16:0/16:0); enzyme: Cld1p (N1P9W4)
6. 2-MLCL(16:0/16:0/16:0/0:0) => CL(10:0/12:0/14:1(11Z)/26:1(11Z)); enzyme: Taz1p (N1NWI7)

Pathway: Cardiolipin Biosynthesis CL(10:0/12:0/14:1(11Z)/26:1(11Z)) (PW003764)